Pyrimidine metabolism in an organism or community that the file does not name
Subsystem of NP_bin_6_pep (JianfengLiu1/Biohydrogen_GEMs_iMeta), a genome-scale metabolic model of an organism or community that the file does not name. It holds 17 reactions and 4 genes.
The model file names no subsystems; reactions are grouped by the subsystem or pathway that their identifiers have in BiGG, VMH, KEGG or MetaCyc, so a group may be only a fragment of its pathway.

- Cytidine + DATP => CMP + DADP + H+ in the cytosol. DATP:cytidine 5'-phosphotransferase (EC 2.7.1.48), encoded by NP_bin_6_GM000521.
- DATP + Uridine => DADP + H+ + UMP in the cytosol. DATP:uridine 5'-phosphotransferase (EC 2.7.1.48), encoded by NP_bin_6_GM000521.
- DCMP + H2O + H+ => DUMP + Ammonium in the cytosol. DCMP deaminase (EC 3.5.4.12), encoded by NP_bin_6_GM000151.
- DUMP + H+ + 5,10-Methylenetetrahydrofolate + NADPH => DTMP + NADP+ + 5,6,7,8-Tetrahydrofolate in the cytosol. Thymidylate synthase (FAD dependent) (EC 2.1.1.148), encoded by NP_bin_6_GM000660.
- Cytidine + DCTP => CMP + DCDP + H+ in the cytosol. DCTP:cytidine 5'-phosphotransferase (EC 2.7.1.48), encoded by NP_bin_6_GM000521.
- DCTP + Uridine => DCDP + H+ + UMP in the cytosol. DCTP:uridine 5'-phosphotransferase (EC 2.7.1.48), encoded by NP_bin_6_GM000521.
- Cytidine + DGTP => CMP + DGDP + H+ in the cytosol. DGTP:cytidine 5'-phosphotransferase (EC 2.7.1.48), encoded by NP_bin_6_GM000521.
- DGTP + Uridine => DGDP + H+ + UMP in the cytosol. DGTP:uridine 5'-phosphotransferase (EC 2.7.1.48), encoded by NP_bin_6_GM000521.
- Cytidine + DTTP => CMP + DTDP + H+ in the cytosol. DTTP:cytidine 5'-phosphotransferase (EC 2.7.1.48), encoded by NP_bin_6_GM000521.
- DTTP + Uridine => DTDP + H+ + UMP in the cytosol. DTTP:uridine 5'-phosphotransferase (EC 2.7.1.48), encoded by NP_bin_6_GM000521.
- Cytidine + DUTP <=> CMP + DUDP + H+ in the cytosol. DUTP:cytidine 5'-phosphotransferase (EC 2.7.1.48), encoded by NP_bin_6_GM000521.
- DUTP + Uridine => DUDP + H+ + UMP in the cytosol. DUTP:uridine 5'-phosphotransferase (EC 2.7.1.48), encoded by NP_bin_6_GM000521.
- Cytidine + UTP => CMP + H+ + UDP in the cytosol. UTP:cytidine 5'-phosphotransferase (EC 2.7.1.48), encoded by NP_bin_6_GM000521.
- Uridine + UTP => H+ + UDP + UMP in the cytosol. UTP:uridine 5'-phosphotransferase (EC 2.7.1.48), encoded by NP_bin_6_GM000521.
- Cytidine + ITP => CMP + H+ + IDP in the cytosol. ITP:cytidine 5'-phosphotransferase (EC 2.7.1.48), encoded by NP_bin_6_GM000521.
- H+ + IDP + Phosphoenolpyruvate => ITP + Pyruvate in the cytosol. Pyruvate kinase(5) (EC 2.7.1.40), encoded by NP_bin_6_GM000315.
- ITP + Uridine => H+ + IDP + UMP in the cytosol. Uridine kinase (ITP:Uridine) (EC 2.7.1.48), encoded by NP_bin_6_GM000521.